AGORA2 Bacillus cereus LCT BC244: Citric acid cycle
Organism: Bacillus cereus LCT BC244
25 reactions and 29 genes.

reaction | equation | compartment | EC | gene rule | PMID
ACONTa: aconitase (half-reaction A, Citrate hydro-lyase) | Citrate ⇌ cis-Aconitate + H2O | cytosol | 4.2.1.3 | UWI_RS0107205 and (UWI_RS0107205 or WP_000238572.1) | -
ACONTb: aconitase (half-reaction B, Isocitrate hydro-lyase) | cis-Aconitate + H2O ⇌ Isocitrate | cytosol | 4.2.1.3 | UWI_RS0107205 and (UWI_RS0107205 or WP_000238572.1) | -
ICDHxi: isocitrate dehydrogenase NAD irreversible | Isocitrate + NAD+ → 2-Oxoglutarate + CO2 + NADH | cytosol | - | - | -
OOR2r: 2-oxoglutarate synthase (rev) | CO2 + Reduced ferredoxin + Succinyl-CoA ⇌ 2-Oxoglutarate + CoA + Oxidized ferredoxin + H+ | cytosol | 1.2.7.3 | 1163722.3.1147_14.peg | -
r0163c: 2-oxoglutarate dehydrogenase | 2-Oxoglutarate + H+ + Thiamine diphosphate → 3-Carboxy-1-hydroxypropyl-ThPP + CO2 | cytosol | 1.2.4.2 | 1163722.3.3486_11.peg or 1163722.3.3487_12.peg | -
3CARLPDH: 3-Carboxy-1-hydroxypropyl-ThPP:lipoamide | 3-Carboxy-1-hydroxypropyl-ThPP + lipoamide ⇌ S-Succinyldihydrolipoamide + Thiamine diphosphate | cytosol | 1.2.4.2 | 1163722.3.3486_11.peg or 1163722.3.3487_12.peg | -
ICDHy: Isocitrate Dehydrogenase (NADP) | Isocitrate + NADP+ → 2-Oxoglutarate + CO2 + NADPH | cytosol | 1.1.1.42 | 1163722.3.317_7.peg | -
ICL: Isocitrate lyase | Isocitrate → glyoxylate + Succinate | cytosol | 4.1.3.1 | 1163722.3.3615_41.peg | -
SUCD1i: succinate dehydrogenase | FAD + Succinate → FADH2 + Fumarate | cytosol | - | (WP_000676735.1 or UWI_RS0102480) and UWI_RS0102485 and (WP_001053553.1 or UWI_RS0102475) | -
FRD7: fumarate reductase | Fumarate + Ubiquinol-8 → Ubiquinone-8 + Succinate | cytosol | 1.3.99.1 | - | -
SUCDi: succinate dehydrogenase (irreversible) | Ubiquinone-8 + Succinate → Fumarate + Ubiquinol-8 | cytosol | 1.3.5.2 | 1163722.3.389_32.peg or 1163722.3.390_27.peg or 1163722.3.391_28.peg | -
FUM: Fumarase | Fumarate + H2O ⇌ L-malate | cytosol | 4.2.1.2 | 1163722.3.3013_36.peg or 1163722.3.4953_34.peg | -
MALFADOi: (S)-Malate:FAD oxidoreductase, irreversible | FAD + L-malate → FADH2 + Oxaloacetate | cytosol | - | UWI_RS0110030 or WP_000069167.1 | -
MDH: Malate Dehydrogenase | L-malate + NAD+ ⇌ H+ + NADH + Oxaloacetate | cytosol | 1.1.1.299, 1.1.1.37 | 1163722.3.318_38.peg | -
OAACLi: ITP oxaloacetate carboxy lyase adding ITP phosphoenolpyruvate forming, irreversible | ITP(3-) + Oxaloacetate → CO2 + IDP(3-) + Phosphoenolpyruvate | cytosol | - | WP_000911755.1 or UWI_RS0105840 | -
OAASr: Oxaloacetate synthase, reversible | Citrate + CoA + H+ ⇌ Acetyl-CoA + H2O + Oxaloacetate | cytosol | 2.3.3.1, 2.3.3.3, 4.1.3.7 | 1163722.3.316.peg | -
PPCK: phosphoenolpyruvate carboxykinase | ATP + Oxaloacetate → ADP + CO2 + Phosphoenolpyruvate | cytosol | 4.1.1.49 | UWI_RS0101120 | -
MDH2: Malate dehydrogenase (ubiquinone 8 as acceptor) | L-malate + Ubiquinone-8 → Oxaloacetate + Ubiquinol-8 | cytosol | 1.1.5.4 | 1163722.3.1901_40.peg | -
MDH3: Malate dehydrogenase (menaquinone 8 as acceptor) | L-malate + Menaquinone 8 → Menaquinol 8 + Oxaloacetate | cytosol | 1.1.5.4 | 1163722.3.1901_40.peg | -
ME1: malic enzyme (NAD) | L-malate + NAD+ → CO2 + NADH + Pyruvate | cytosol | 1.1.1.38 | UWI_RS0115480 or WP_025991680.1 | -
SUCDimq: succinate dehydrogenase (irreversible) (menaquinone8) | Menaquinone 8 + Succinate → Fumarate + Menaquinol 8 | cytosol | - | 1163722.3.389_32.peg or 1163722.3.390_27.peg or 1163722.3.391_28.peg | -
SUCOAS: succinyl-CoA synthetase (ADP-forming) | ATP + CoA + Succinate ⇌ ADP + phosphate + Succinyl-CoA | cytosol | 6.2.1.5 | 1163722.3.1086_21.peg or 1163722.3.1087_20.peg | -
r0556ci: succinyl-CoA:enzyme N6-(dihydrolipoyl)lysine S-succinyltransferase, irreversible | dihydrolipoamide + Succinyl-CoA → S-Succinyldihydrolipoamide + CoA | cytosol | - | 1163722.3.3486_11.peg or 1163722.3.3487_12.peg | -
CITL: Citrate Lyase | Citrate → Acetate + Oxaloacetate | cytosol | 4.1.3.6 | - | -
SUCD4: succinate dehyrdogenase | FADH2 + Ubiquinone-8 ⇌ FAD + Ubiquinol-8 | cytosol | 1.3.99.1 | (UWI_RS0102485 and (WP_000676735.1 or UWI_RS0102480)) or (UWI_RS0102475 or WP_001053553.1) | -

Genes: 1163722.3.3486_11.peg, 1163722.3.3487_12.peg, UWI_RS0107205, WP_000238572.1, 1163722.3.3013_36.peg, 1163722.3.4953_34.peg, 1163722.3.317_7.peg, 1163722.3.3615_41.peg, UWI_RS0110030, WP_000069167.1, 1163722.3.318_38.peg, 1163722.3.1901_40.peg, UWI_RS0115480, WP_025991680.1, WP_000911755.1, UWI_RS0105840, 1163722.3.316.peg, 1163722.3.1147_14.peg, UWI_RS0101120, WP_000676735.1, UWI_RS0102480, UWI_RS0102485, WP_001053553.1, UWI_RS0102475, 1163722.3.389_32.peg, 1163722.3.390_27.peg, 1163722.3.391_28.peg, 1163722.3.1086_21.peg, 1163722.3.1087_20.peg